A KEGG organism pathway
Organism: Streptococcus pneumoniae AP200 (serotype 11A) (Prokaryotes > Bacteria > Bacilli > Streptococcus)
Projected from a reference pathway through KEGG orthologs, so not all of it need apply to this organism.

[Reaction sequence 1]
1) L-Aspartate => 4-Phospho-L-aspartate. ATP + L-Aspartate <=> ADP + 4-Phospho-L-aspartate (R00480, EC 2.7.2.4). Catalysed by aspartate kinase: SPAP_0432.
2) 4-Phospho-L-aspartate => L-Aspartate 4-semialdehyde. L-Aspartate 4-semialdehyde + Orthophosphate + NADP+ <=> 4-Phospho-L-aspartate + NADPH + H+ (R02291, EC 1.2.1.11). Catalysed by aspartate-semialdehyde dehydrogenase: SPAP_1184.
3) L-Aspartate 4-semialdehyde <=> L-Homoserine. L-Homoserine + NAD+ <=> L-Aspartate 4-semialdehyde + NADH + H+ (R01773, EC 1.1.1.3). Catalysed by homoserine dehydrogenase: SPAP_1391. Alternatively: L-Homoserine + NADP+ <=> L-Aspartate 4-semialdehyde + NADPH + H+ (R01775, EC 1.1.1.3). Catalysed by homoserine dehydrogenase: SPAP_1391.
4) L-Homoserine => O-Phospho-L-homoserine. ATP + L-Homoserine <=> ADP + O-Phospho-L-homoserine (R01771, EC 2.7.1.39). Catalysed by homoserine kinase: SPAP_1390.
5) O-Phospho-L-homoserine => L-Threonine. O-Phospho-L-homoserine + H2O <=> L-Threonine + Orthophosphate (R01466, EC 4.2.3.1). Catalysed by threonine synthase: SPAP_2092.

[Further reactions]
* Glycine <=> L-Serine. 5,10-Methylenetetrahydrofolate + Glycine + H2O <=> Tetrahydrofolate + L-Serine (R00945, EC 2.1.2.1). Catalysed by glycine hydroxymethyltransferase: SPAP_1174.
* L-Serine => Pyruvate. L-Serine <=> Pyruvate + Ammonia (R00220, EC 4.3.1.17, 4.3.1.19). Catalysed by L-serine dehydratase: SPAP_0147, SPAP_0148; threonine dehydratase: SPAP_0464.
* O-Phospho-L-serine => L-Serine. O-Phospho-L-serine + H2O <=> L-Serine + Orthophosphate (R00582, EC 3.1.3.3). Catalysed by phosphoserine phosphatase: SPAP_1068, SPAP_1069.
* Dihydrolipoylprotein => Lipoylprotein. Dihydrolipoylprotein + NAD+ <=> Lipoylprotein + NADH + H+ (R03815, EC 1.8.1.4). Catalysed by dihydrolipoyl dehydrogenase: SPAP_1053.
* L-Allothreonine => L-2-Amino-3-oxobutanoic acid. L-Allothreonine + NADP+ <=> L-2-Amino-3-oxobutanoic acid + NADPH + H+ (R10851, EC 1.1.1.381). Catalysed by 3-hydroxy acid dehydrogenase / malonic semialdehyde reductase: SPAP_1930.
* L-Threonine => 2-Oxobutanoate. L-Threonine <=> 2-Oxobutanoate + Ammonia (R00996, EC 4.3.1.19). Catalysed by threonine dehydratase: SPAP_0464.
* L-Serine => L-Tryptophan. L-Serine + Indoleglycerol phosphate <=> L-Tryptophan + D-Glyceraldehyde 3-phosphate + H2O (R02722, EC 4.2.1.20). Catalysed by tryptophan synthase alpha chain: SPAP_1810; tryptophan synthase beta chain: SPAP_1811.
* D-Glycerate => 2-Phospho-D-glycerate. D-Glycerate + ATP <=> 2-Phospho-D-glycerate + ADP (R08572, EC 2.7.1.165). Catalysed by glycerate 2-kinase: SPAP_1067.
* 2-Phospho-D-glycerate <=> 3-Phospho-D-glycerate (R01518, EC 5.4.2.11). Catalysed by 2,3-bisphosphoglycerate-dependent phosphoglycerate mutase: SPAP_1663.

[Compounds on the reference map, across all species]
CO2; Ammonia; Pyruvate; Glycine; Glyoxylate; L-Aspartate; L-Serine; L-Tryptophan; L-Cysteine; Tetrahydrofolate; 2-Oxobutanoate; Choline; 5,10-Methylenetetrahydrofolate; Hydroxypyruvate; L-Threonine; 3-Phospho-D-glycerate; Sarcosine; D-Glycerate; L-Homoserine; Creatine; 5-Aminolevulinate; L-Aspartate 4-semialdehyde; Methylglyoxal; Betaine aldehyde; Guanidinoacetate; 2-Phospho-D-glycerate; Betaine; D-Serine; 1,3-Diaminopropane; O-Phospho-L-serine; N,N-Dimethylglycine; O-Phospho-L-homoserine; [Protein]-S8-aminomethyldihydrolipoyllysine; Aminoacetone; Lipoylprotein; L-Cystathionine; Phosphatidylserine; Dihydrolipoylprotein; 4-Phospho-L-aspartate; (R)-1-Aminopropan-2-ol; 3-Phosphonooxypyruvate; L-2,4-Diaminobutanoate; L-2-Amino-3-oxobutanoic acid; L-Allothreonine; Ectoine; N(gamma)-Acetyldiaminobutyrate; 5-Hydroxyectoine; N(alpha)-Acetyl-L-2,4-diaminobutyrate

Name of this pathway: Glycine, serine and threonine metabolism - Streptococcus pneumoniae AP200 (serotype 11A)
KEGG pathway snp00260
Class: Metabolism > Amino acid metabolism

Serine is derived from 3-phospho-D-glycerate, an intermediate of glycolysis, and glycine is derived from serine. Threonine is an essential amino acid, which animals cannot synthesize. In bacteria and plants, threonine is derived from aspartate.

[Modules complete in this genome]
* Threonine biosynthesis, aspartate => homoserine => threonine (M00018)

[Related pathways]
* Glycolysis / Gluconeogenesis; Citrate cycle (TCA cycle); Purine metabolism; Alanine, aspartate and glutamate metabolism; Cysteine and methionine metabolism; Valine, leucine and isoleucine biosynthesis; Lysine biosynthesis; Arginine and proline metabolism; Cyanoamino acid metabolism; D-Amino acid metabolism; Glycerophospholipid metabolism; Sphingolipid metabolism; Pyruvate metabolism; Glyoxylate and dicarboxylate metabolism; Propanoate metabolism; Methane metabolism; Porphyrin metabolism; Sulfur metabolism
